One subsystem of Path2Models BMID000000141040, a genome-scale metabolic model of Salinibacter ruber (strain DSM 13855 / M31): 11 reactions and 16 genes.
The model assigns no subsystems; reactions are grouped by the KEGG pathway of their KEGG reaction, so a group may be only a fragment of its pathway. Arrows are two-way because the pipeline did not curate directions.

- H2O + a triacylglycerol <=> H(+) + 1,2-diacyl-sn-glycerol + fatty acid anion in the intracellular. triacylglycerol acylhydrolase (EC 3.1.1.3, 3.1.1.34, 3.1.1.79), encoded by SRU_1705.
- H2O + 1,2-diacyl-sn-glycerol <=> H(+) + a monoacylglycerol + fatty acid anion in the intracellular. 1,2-diacyl-sn-glycerol acylhydrolase (EC 3.1.1.-, 3.1.1.3, 3.1.1.79), encoded by SRU_1705.
- CoA + a triacylglycerol <=> acyl-CoA + 1,2-diacyl-sn-glycerol in the intracellular. acyl-CoA:1,2-diacyl-sn-glycerol O-acyltransferase (EC 2.3.1.20), encoded by SRU_1705.
- a 1,2-diacylglycerol-3-phosphate + CoA <=> 1-acyl-sn-glycerol 3-phosphate + acyl-CoA in the intracellular. acyl-CoA:1-acyl-sn-glycerol-3-phosphate 2-O-acyltransferase (EC 2.3.1.51), encoded by SRU_2301 or MetaCyc_GCIK_2854_MONOMER.
- CoA + 1-acyl-sn-glycerol 3-phosphate <=> acyl-CoA + sn-glycerol 3-phosphate(2-) in the intracellular. acyl-CoA:sn-glycerol-3-phosphate 1-O-acyltransferase (EC 2.3.1.15), encoded by SRU_0041 or SRU_1480.
- H(+) + sn-glycerol 3-phosphate(2-) + ADP <=> ATP + alditol in the intracellular. ATP:glycerol 3-phosphotransferase (EC 2.7.1.30), encoded by SRU_1471 or MetaCyc_GCIK_2449_MONOMER or MetaCyc_GCIK_2450_MONOMER.
- H(+) + NADH(2-) + glycerone <=> NAD(+) + alditol in the intracellular. glycerol:NAD+ 2-oxidoreductase (EC 1.1.1.1, 1.1.1.14, 1.1.1.287, 1.1.1.6, 1.1.99.22), encoded by SRU_1614 or MetaCyc_GCIK_2432_MONOMER.
- H(+) + D-glyceraldehyde + NADPH <=> NADP(+) + alditol in the intracellular. Glycerol:NADP+ oxidoreductase (EC 1.1.1.1, 1.1.1.2, 1.1.1.21, 1.1.1.72), encoded by SRU_1267.
- H(+) + glycerone + NADPH <=> NADP(+) + alditol in the intracellular. glycerol:NADP+ 2-oxidoreductase (glycerone-forming) (EC 1.1.1.-, 1.1.1.156), encoded by SRU_1614.
- H2O + sn-glycerol 3-phosphate(2-) <=> alditol + phosphate in the intracellular. sn-glycerol-3-phosphate phosphohydrolase (EC 3.1.3.21), encoded by SRU_1471.
- H2O + D-glyceraldehyde + NAD(+) <=> 2 H(+) + NADH(2-) + D-glycerate in the intracellular. D-Glyceraldehyde:NAD+ oxidoreductase (EC 1.2.1.3), encoded by SRU_1228 or SRU_1456 or SRU_1782 or MetaCyc_GCIK_1112_MONOMER or MetaCyc_GCIK_2056_MONOMER.

Subsystem: Glycerolipid metabolism